# Cardiolipin Biosynthesis CL(18:1(9Z)/22:5(4Z,7Z,10Z,13Z,16Z)/22:5(7Z,10Z,13Z,16Z,19Z)/20:3(11Z,14Z,17Z)) (SMP0293510, PW299136)

Organism: Mus musculus
Category: Metabolite Pathway / Metabolic
Propagated by homology from PW217755

## Summary
Cardiolipin (CL) is an important component of the inner mitochondrial membrane where it constitutes about 20% of the total lipid composition. It is essential for the optimal function of numerous enzymes that are involved in mitochondrial energy metabolism (Wikipedia). Cardiolipin biosynthesis occurs mainly in the mitochondria, but there also exists an alternative synthesis route for CDP-diacylglycerol that takes place in the endoplasmic reticulum. This second route may supplement this pathway. All membrane-localized enzymes are coloured dark green in the image. First, dihydroxyacetone phosphate (or glycerone phosphate) from glycolysis is used by the cytosolic enzyme glycerol-3-phosphate dehydrogenase [NAD(+)] to synthesize sn-glycerol 3-phosphate. Second, the mitochondrial outer membrane enzyme glycerol-3-phosphate acyltransferase esterifies an acyl-group to the sn-1 position of sn-glycerol 3-phosphate to form 1-acyl-sn-glycerol 3-phosphate (lysophosphatidic acid or LPA). Third, the enzyme 1-acyl-sn-glycerol-3-phosphate acyltransferase converts LPA into phosphatidic acid (PA or 1,2-diacyl-sn-glycerol 3-phosphate) by esterifying an acyl-group to the sn-2 position of the glycerol backbone. PA is then transferred to the inner mitochondrial membrane to continue cardiolipin synthesis. Fourth, magnesium-dependent phosphatidate cytidylyltransferase catalyzes the conversion of PA into CDP-diacylglycerol. Fifth, CDP-diacylglycerol--glycerol-3-phosphate 3-phosphatidyltransferase synthesizes phosphatidylglycerophosphate (PGP). Sixth, phosphatidylglycerophosphatase and protein-tyrosine phosphatase dephosphorylates PGP to form phosphatidylglycerol (PG). Last, cardiolipin synthase catalyzes the synthesis of cardiolipin by transferring a phosphatidyl group from a second CDP-diacylglycerol to PG. It requires a divalent metal cation cofactor.

## Proteins
Glycerol-3-phosphate dehydrogenase [NAD(+)], cytoplasmic (Gpd1, P13707); Glycerol-3-phosphate dehydrogenase [NAD(+)], cytoplasmic (Gpd1, Q5DTS5); 1-Acyl-sn-glycerol-3-phosphate acyltransferase epsilon (Agpat5, Q9D1E8); 1-acyl-sn-glycerol-3-phosphate acyltransferase epsilon (Agpat5, Q8CGN6); Phosphatidate cytidylyltransferase 2 (Cds2, Q99L43); Phosphatidate cytidylyltransferase 2 (Cds2, Q6NSU1); CDP-diacylglycerol--glycerol-3-phosphate 3-phosphatidyltransferase, mitochondrial (Pgs1, Q8BHF7); CDP-diacylglycerol--glycerol-3-phosphate 3-phosphatidyltransferase, mitochondrial (Pgs1, Q8R4R7); Phosphatidylglycerophosphatase and protein-tyrosine phosphatase 1 (Ptpmt1, Q66GT5); Phosphatidylglycerophosphatase and protein-tyrosine phosphatase 1 (Ptpmt1, Q9D622); Glycerol-3-phosphate acyltransferase; Cardiolipin synthase

## Genes in the diagram
Gpam, Crls1

## Metabolites
CDP-DG(18:1(9Z)/22:5(4Z,7Z,10Z,13Z,16Z)); Coenzyme A; Cytidine monophosphate; Cytidine triphosphate; Dihydroxyacetone phosphate; Glycerol 3-phosphate; Hydrogen Ion; LysoPA(18:1(9Z)/0:0); NAD; NADH; Oleoyl-CoA; Osbondoyl-CoA; PA(18:1(9Z)/22:5(4Z,7Z,10Z,13Z,16Z)); PG(16:0/16:0); PGP(18:1(9Z)/22:5(4Z,7Z,10Z,13Z,16Z)); Phosphate; Pyrophosphate; Water

## Reactions among these elements
1. Dihydroxyacetone phosphate + NADH => Glycerol 3-phosphate + NAD; enzyme: Glycerol-3-phosphate dehydrogenase [NAD(+)], cytoplasmic (Gpd1)
2. Oleoyl-CoA + Glycerol 3-phosphate => Coenzyme A + LysoPA(18:1(9Z)/0:0); enzyme: Glycerol-3-phosphate acyltransferase (Gpam), glycerol-3-phosphate acyltransferase
3. LysoPA(18:1(9Z)/0:0) + Osbondoyl-CoA => PA(18:1(9Z)/22:5(4Z,7Z,10Z,13Z,16Z)) + Coenzyme A; enzyme: 1-Acyl-sn-glycerol-3-phosphate acyltransferase epsilon (Agpat5)
4. Cytidine triphosphate + PA(18:1(9Z)/22:5(4Z,7Z,10Z,13Z,16Z)) => Pyrophosphate + CDP-DG(18:1(9Z)/22:5(4Z,7Z,10Z,13Z,16Z)); enzyme: Phosphatidate cytidylyltransferase 2 (Cds2)
5. CDP-DG(18:1(9Z)/22:5(4Z,7Z,10Z,13Z,16Z)) + Glycerol 3-phosphate => PGP(18:1(9Z)/22:5(4Z,7Z,10Z,13Z,16Z)) + Cytidine monophosphate; enzyme: CDP-diacylglycerol--glycerol-3-phosphate 3-phosphatidyltransferase, mitochondrial (Pgs1)

## References
PMID 3027100, PMID 3755721, PMID 3015943, PMID 1721057, PMID 16682971, PMID 16141072